# Purine metabolism - Bacillus velezensis UCMB5036
KEGG pathway baml00230
Organism: Bacillus velezensis UCMB5036 (Prokaryotes > Bacteria > Bacilli > Bacillus)
Projected from a reference pathway through KEGG orthologs, so not all of it need apply to this organism.
Class: Metabolism > Nucleotide metabolism

De novo purine biosynthesis, PRPP + glutamine => IMP (module M00048, complete in this genome):
1. 5-Phospho-alpha-D-ribose 1-diphosphate + L-Glutamine => 5-Phosphoribosylamine. 5-Phosphoribosylamine + Diphosphate + L-Glutamate <=> L-Glutamine + 5-Phospho-alpha-D-ribose 1-diphosphate + H2O (R01072, EC 2.4.2.14). Catalysed by amidophosphoribosyltransferase: purF (BAM5036_0612).
2. 5-Phosphoribosylamine => 5'-Phosphoribosylglycinamide. ATP + 5-Phosphoribosylamine + Glycine <=> ADP + Orthophosphate + 5'-Phosphoribosylglycinamide (R04144, EC 6.3.4.13). Catalysed by phosphoribosylamine---glycine ligase: purD (BAM5036_0616).
3. 5'-Phosphoribosylglycinamide => 5'-Phosphoribosyl-N-formylglycinamide. 10-Formyltetrahydrofolate + 5'-Phosphoribosylglycinamide <=> Tetrahydrofolate + 5'-Phosphoribosyl-N-formylglycinamide (R04325, EC 2.1.2.2). Catalysed by phosphoribosylglycinamide formyltransferase 1: purN (BAM5036_0614). Alternatively: Formate + ATP + 5'-Phosphoribosylglycinamide <=> ADP + Orthophosphate + 5'-Phosphoribosyl-N-formylglycinamide (R06974, EC 6.3.1.21). Catalysed by phosphoribosylglycinamide formyltransferase 2: purT (BAM5036_0223).
4. 5'-Phosphoribosyl-N-formylglycinamide => 2-(Formamido)-N1-(5'-phosphoribosyl)acetamidine. ATP + 5'-Phosphoribosyl-N-formylglycinamide + L-Glutamine + H2O <=> ADP + Orthophosphate + 2-(Formamido)-N1-(5'-phosphoribosyl)acetamidine + L-Glutamate (R04463, EC 6.3.5.3). Catalysed by phosphoribosylformylglycinamidine synthase subunit PurS: purS (BAM5036_0609); phosphoribosylformylglycinamidine synthase subunit PurQ / glutaminase: purQ (BAM5036_0610); phosphoribosylformylglycinamidine synthase subunit PurL: purL (BAM5036_0611).
5. 2-(Formamido)-N1-(5'-phosphoribosyl)acetamidine => Aminoimidazole ribotide. ATP + 2-(Formamido)-N1-(5'-phosphoribosyl)acetamidine <=> ADP + Orthophosphate + Aminoimidazole ribotide (R04208, EC 6.3.3.1). Catalysed by phosphoribosylformylglycinamidine cyclo-ligase: purM (BAM5036_0613).
6. Aminoimidazole ribotide => 5-Carboxyamino-1-(5-phospho-D-ribosyl)imidazole. ATP + Aminoimidazole ribotide + HCO3- <=> ADP + Orthophosphate + 5-Carboxyamino-1-(5-phospho-D-ribosyl)imidazole (R07404, EC 6.3.4.18). Catalysed by 5-(carboxyamino)imidazole ribonucleotide synthase: purK (BAM5036_0606).
7. 5-Carboxyamino-1-(5-phospho-D-ribosyl)imidazole <=> 1-(5-Phospho-D-ribosyl)-5-amino-4-imidazolecarboxylate (R07405, EC 5.4.99.18). Catalysed by 5-(carboxyamino)imidazole ribonucleotide mutase: purE (BAM5036_0605).
8. 1-(5-Phospho-D-ribosyl)-5-amino-4-imidazolecarboxylate <=> 1-(5'-Phosphoribosyl)-5-amino-4-(N-succinocarboxamide)-imidazole. ATP + 1-(5-Phospho-D-ribosyl)-5-amino-4-imidazolecarboxylate + L-Aspartate <=> ADP + Orthophosphate + 1-(5'-Phosphoribosyl)-5-amino-4-(N-succinocarboxamide)-imidazole (R04591, EC 6.3.2.6). Catalysed by phosphoribosylaminoimidazole-succinocarboxamide synthase: purC (BAM5036_0608).
9. 1-(5'-Phosphoribosyl)-5-amino-4-(N-succinocarboxamide)-imidazole <=> 1-(5'-Phosphoribosyl)-5-amino-4-imidazolecarboxamide. 1-(5'-Phosphoribosyl)-5-amino-4-(N-succinocarboxamide)-imidazole <=> Fumarate + 1-(5'-Phosphoribosyl)-5-amino-4-imidazolecarboxamide (R04559, EC 4.3.2.2). Catalysed by adenylosuccinate lyase: purB (BAM5036_0607).
10. 1-(5'-Phosphoribosyl)-5-amino-4-imidazolecarboxamide => 1-(5'-Phosphoribosyl)-5-formamido-4-imidazolecarboxamide. 10-Formyltetrahydrofolate + 1-(5'-Phosphoribosyl)-5-amino-4-imidazolecarboxamide <=> Tetrahydrofolate + 1-(5'-Phosphoribosyl)-5-formamido-4-imidazolecarboxamide (R04560, EC 2.1.2.3). Catalysed by phosphoribosylaminoimidazolecarboxamide formyltransferase / IMP cyclohydrolase: purH (BAM5036_0615).
11. 1-(5'-Phosphoribosyl)-5-formamido-4-imidazolecarboxamide <=> IMP. IMP + H2O <=> 1-(5'-Phosphoribosyl)-5-formamido-4-imidazolecarboxamide (R01127, EC 3.5.4.10). Catalysed by phosphoribosylaminoimidazolecarboxamide formyltransferase / IMP cyclohydrolase: purH.

Guanine ribonucleotide biosynthesis, IMP => GDP,GTP (module M00050, complete in this genome):
1. IMP => Xanthosine 5'-phosphate. IMP + NAD+ + H2O <=> Xanthosine 5'-phosphate + NADH + H+ (R01130, EC 1.1.1.205). Catalysed by IMP dehydrogenase: guaB (BAM5036_0010).
2. Xanthosine 5'-phosphate => GMP. ATP + Xanthosine 5'-phosphate + Ammonia <=> AMP + Diphosphate + GMP (R01230, EC 6.3.5.2). Catalysed by GMP synthase (glutamine-hydrolysing): guaA (BAM5036_0596). Alternatively: ATP + Xanthosine 5'-phosphate + L-Glutamine + H2O <=> AMP + Diphosphate + GMP + L-Glutamate (R01231, EC 6.3.5.2). Catalysed by GMP synthase (glutamine-hydrolysing): guaA.
3. GMP <=> GDP. ATP + GMP <=> ADP + GDP (R00332, EC 2.7.4.8). Catalysed by guanylate kinase: gmk (BAM5036_1487).
4. GDP <=> GTP. ATP + GDP <=> ADP + GTP (R00330, EC 2.7.4.6). Catalysed by nucleoside-diphosphate kinase: ndk (BAM5036_2016).

Adenine ribonucleotide biosynthesis, IMP => ADP,ATP (module M00049, complete in this genome):
1. IMP => N6-(1,2-Dicarboxyethyl)-AMP. GTP + IMP + L-Aspartate <=> GDP + Orthophosphate + N6-(1,2-Dicarboxyethyl)-AMP (R01135, EC 6.3.4.4). Catalysed by adenylosuccinate synthase: purA (BAM5036_3662).
2. N6-(1,2-Dicarboxyethyl)-AMP => AMP. N6-(1,2-Dicarboxyethyl)-AMP <=> Fumarate + AMP (R01083, EC 4.3.2.2). Catalysed by adenylosuccinate lyase: purB.
3. AMP <=> ADP. ATP + AMP <=> 2 ADP (R00127, EC 2.7.4.3). Catalysed by adenylate kinase: adk (BAM5036_0140).
4. ADP <=> ATP. ATP + NDP <=> ADP + Nucleoside triphosphate (R00331, EC 2.7.4.6). Catalysed by nucleoside-diphosphate kinase: ndk.

Deoxyribonucleotide biosynthesis, ADP/GDP/CDP/UDP => dATP/dGTP/dCTP/dUTP (module M00053, complete in this genome):
1. ADP => dADP. dADP + Thioredoxin disulfide + H2O <=> Thioredoxin + ADP (R02017, EC 1.17.4.1). Catalysed by ribonucleoside-diphosphate reductase alpha chain: nrdE (BAM5036_1662); ribonucleoside-diphosphate reductase beta chain: nrdF (BAM5036_1663).
2. dADP <=> dATP. ATP + dADP <=> ADP + dATP (R01137, EC 2.7.4.6). Catalysed by nucleoside-diphosphate kinase: ndk.
3. New starting compound: GDP => dGDP. dGDP + Thioredoxin disulfide + H2O <=> GDP + Thioredoxin (R02019, EC 1.17.4.1). Catalysed by ribonucleoside-diphosphate reductase alpha chain: nrdE; ribonucleoside-diphosphate reductase beta chain: nrdF.
4. dGDP <=> dGTP. ATP + dGDP <=> ADP + dGTP (R01857, EC 2.7.4.6). Catalysed by nucleoside-diphosphate kinase: ndk.
5. New starting compound: CDP => dCDP. dCDP + Thioredoxin disulfide + H2O <=> Thioredoxin + CDP (R02024, EC 1.17.4.1). Catalysed by ribonucleoside-diphosphate reductase alpha chain: nrdE; ribonucleoside-diphosphate reductase beta chain: nrdF.
6. dCDP => dCTP. ATP + dCDP <=> ADP + dCTP (R02326, EC 2.7.4.6). Catalysed by nucleoside-diphosphate kinase: ndk.
7. New starting compound: UDP => dUDP. dUDP + Thioredoxin disulfide + H2O <=> Thioredoxin + UDP (R02018, EC 1.17.4.1). Catalysed by ribonucleoside-diphosphate reductase alpha chain: nrdE; ribonucleoside-diphosphate reductase beta chain: nrdF.
8. dUDP => dUTP. ATP + dUDP <=> ADP + dUTP (R02331, EC 2.7.4.6). Catalysed by nucleoside-diphosphate kinase: ndk.

Adenine ribonucleotide degradation, AMP => Urate (module M00958, partly present):
1. AMP => IMP. Reaction R00181. No gene is listed for this step.
2. IMP => Inosine. IMP + H2O <=> Inosine + Orthophosphate (R01126, EC 3.1.3.5). Catalysed by 5'-nucleotidase: BAM5036_0847, yunD (BAM5036_2861); 2',3'-cyclic-nucleotide 2'-phosphodiesterase / 3'-nucleotidase / 5'-nucleotidase: yfkN (BAM5036_0714).
3. From the substrate of step 1: AMP => Adenosine. AMP + H2O <=> Adenosine + Orthophosphate (R00183, EC 3.1.3.5). Catalysed by 5'-nucleotidase: BAM5036_0847, yunD; 2',3'-cyclic-nucleotide 2'-phosphodiesterase / 3'-nucleotidase / 5'-nucleotidase: yfkN.
4. Adenosine => Inosine. Adenosine + H2O <=> Inosine + Ammonia (R01560, EC 3.5.4.4). Catalysed by purine-nucleoside/S-methyl-5'-thioadenosine phosphorylase / adenosine deaminase: ylmD (BAM5036_1456).
5. Inosine <=> Hypoxanthine. Inosine + Orthophosphate <=> Hypoxanthine + alpha-D-Ribose 1-phosphate (R01863, EC 2.4.2.1). Catalysed by purine-nucleoside phosphorylase: pupG (BAM5036_2086); purine-nucleoside phosphorylase: deoD (BAM5036_1874); purine-nucleoside/S-methyl-5'-thioadenosine phosphorylase / adenosine deaminase: ylmD.
6. Hypoxanthine => Xanthine. Reaction R01768 or R01769. No gene is listed for this step.
7. Xanthine => Urate. Reaction R02103 or R02107. No gene is listed for this step.

Guanine ribonucleotide degradation, GMP => Urate (module M00959, partly present):
1. GMP => Guanosine. GMP + H2O <=> Guanosine + Orthophosphate (R01227, EC 3.1.3.5). Catalysed by 5'-nucleotidase: BAM5036_0847, yunD; 2',3'-cyclic-nucleotide 2'-phosphodiesterase / 3'-nucleotidase / 5'-nucleotidase: yfkN.
2. Guanosine <=> Guanine. Guanosine + Orthophosphate <=> Guanine + alpha-D-Ribose 1-phosphate (R02147, EC 2.4.2.1). Catalysed by purine-nucleoside phosphorylase: pupG; purine-nucleoside phosphorylase: deoD; purine-nucleoside/S-methyl-5'-thioadenosine phosphorylase / adenosine deaminase: ylmD.
3. Guanine => Xanthine. Reaction R01676. No gene is listed for this step.
4. Xanthine => Urate. Reaction R02103 or R02107. No gene is listed for this step.

Further reactions:
* (S)-Allantoin <=> Allantoate. (S)-Allantoin + H2O <=> Allantoate (R02425, EC 3.5.2.5). Catalysed by allantoinase: pucH (BAM5036_2865).
* D-Ribose 5-phosphate => 5-Phospho-alpha-D-ribose 1-diphosphate. ATP + D-Ribose 5-phosphate <=> AMP + 5-Phospho-alpha-D-ribose 1-diphosphate (R01049, EC 2.7.6.1). Catalysed by ribose-phosphate pyrophosphokinase: prs (BAM5036_0054).
* 1-(5'-Phosphoribosyl)-5-amino-4-imidazolecarboxamide <=> 5-Amino-4-imidazolecarboxyamide. 1-(5'-Phosphoribosyl)-5-amino-4-imidazolecarboxamide + Diphosphate <=> 5-Amino-4-imidazolecarboxyamide + 5-Phospho-alpha-D-ribose 1-diphosphate (R04378, EC 2.4.2.7). Catalysed by adenine phosphoribosyltransferase: apt (BAM5036_2413).
* Adenine => Hypoxanthine. Adenine + H2O <=> Hypoxanthine + Ammonia (R01244, EC 3.5.4.2). Catalysed by adenine deaminase: yerA (BAM5036_0617), adeC (BAM5036_1364).
* Hypoxanthine => IMP. IMP + Diphosphate <=> Hypoxanthine + 5-Phospho-alpha-D-ribose 1-diphosphate (R01132, EC 2.4.2.8). Catalysed by hypoxanthine phosphoribosyltransferase: hprT (BAM5036_0071).
* Adenine <=> Deoxyadenosine. Deoxyadenosine + Orthophosphate <=> Adenine + 2-Deoxy-D-ribose 1-phosphate (R02557, EC 2.4.2.1). Catalysed by purine-nucleoside phosphorylase: pupG; purine-nucleoside phosphorylase: deoD.
* Deoxyadenosine => dAMP. ATP + Deoxyadenosine <=> ADP + dAMP (R02089, EC 2.7.1.76). Catalysed by deoxyadenosine/deoxycytidine kinase: dck (BAM5036_0016).
* dAMP <=> dADP. ATP + dAMP <=> ADP + dADP (R01547, EC 2.7.4.3). Catalysed by adenylate kinase: adk.
* dAMP <=> Deoxyadenosine. dAMP + H2O <=> Deoxyadenosine + Orthophosphate (R02088, EC 3.1.3.5). Catalysed by 5'-nucleotidase: BAM5036_0847, yunD; 2',3'-cyclic-nucleotide 2'-phosphodiesterase / 3'-nucleotidase / 5'-nucleotidase: yfkN.
* Deoxyinosine <=> Hypoxanthine. Deoxyinosine + Orthophosphate <=> Hypoxanthine + 2-Deoxy-D-ribose 1-phosphate (R02748, EC 2.4.2.1). Catalysed by purine-nucleoside phosphorylase: pupG; purine-nucleoside phosphorylase: deoD.
* AMP <=> Adenine. AMP + Diphosphate <=> Adenine + 5-Phospho-alpha-D-ribose 1-diphosphate (R00190, EC 2.4.2.7). Catalysed by adenine phosphoribosyltransferase: apt.
* Adenosine <=> Adenine. Adenosine + Orthophosphate <=> Adenine + alpha-D-Ribose 1-phosphate (R01561, EC 2.4.2.1). Catalysed by purine-nucleoside phosphorylase: pupG; purine-nucleoside phosphorylase: deoD; purine-nucleoside/S-methyl-5'-thioadenosine phosphorylase / adenosine deaminase: ylmD.
* Xanthine => Xanthosine 5'-phosphate. Xanthosine 5'-phosphate + Diphosphate <=> Xanthine + 5-Phospho-alpha-D-ribose 1-diphosphate (R02142, EC 2.4.2.22, 2.4.2.8). Catalysed by hypoxanthine phosphoribosyltransferase: hprT; xanthine phosphoribosyltransferase: xpt (BAM5036_1955).
* Xanthosine 5'-phosphate => Xanthosine. Xanthosine 5'-phosphate + H2O <=> Xanthosine + Orthophosphate (R02719, EC 3.1.3.5). Catalysed by 5'-nucleotidase: BAM5036_0847, yunD; 2',3'-cyclic-nucleotide 2'-phosphodiesterase / 3'-nucleotidase / 5'-nucleotidase: yfkN.
* Xanthosine <=> Xanthine. Xanthosine + Orthophosphate <=> Xanthine + alpha-D-Ribose 1-phosphate (R02297, EC 2.4.2.1). Catalysed by purine-nucleoside phosphorylase: pupG; purine-nucleoside phosphorylase: deoD.
* Allantoate => (S)-Ureidoglycine. Allantoate + H2O <=> (S)-Ureidoglycine + Ammonia + CO2 (R02423, EC 3.5.3.9). Catalysed by allantoate deiminase: pucF (BAM5036_2872).
* Urea => HCO3- + Ammonia. Urea + 2 H2O <=> HCO3- + 2 Ammonia (R13420, EC 3.5.1.5). Catalysed by urease subunit alpha: ureC (BAM5036_3310); urease subunit beta: ureB (BAM5036_3311); urease subunit gamma: ureA (BAM5036_3312).
* Oxamate => Oxalate + Ammonia. Oxamate + H2O <=> Oxalate + Ammonia (R11617, EC 3.5.1.126). Catalysed by oxamate amidohydrolase: ywrD (BAM5036_3250).
* (S)-Ureidoglycine => Glycine + Oxalureate. (S)-Ureidoglycine + Glyoxylate <=> Glycine + Oxalureate (R10908, EC 2.6.1.112). Catalysed by (S)-ureidoglycine---glyoxylate transaminase: pucG (BAM5036_2871).
* GMP => IMP. IMP + Ammonia + NADP+ <=> GMP + NADPH + H+ (R01134, EC 1.7.1.7). Catalysed by GMP reductase: guaC (BAM5036_2833).
* Guanine => GMP. GMP + Diphosphate <=> Guanine + 5-Phospho-alpha-D-ribose 1-diphosphate (R01229, EC 2.4.2.22, 2.4.2.8). Catalysed by hypoxanthine phosphoribosyltransferase: hprT; xanthine phosphoribosyltransferase: xpt.
* dGTP => dGMP. dGTP + H2O <=> dGMP + Diphosphate (R01855, EC 3.6.1.-). Catalysed by XTP/dITP diphosphohydrolase: rdgB (BAM5036_2483).
* dGMP <=> Deoxyguanosine. dGMP + H2O <=> Deoxyguanosine + Orthophosphate (R01968, EC 3.1.3.5). Catalysed by 5'-nucleotidase: BAM5036_0847, yunD; 2',3'-cyclic-nucleotide 2'-phosphodiesterase / 3'-nucleotidase / 5'-nucleotidase: yfkN.
* Deoxyguanosine <=> dGMP. ATP + Deoxyguanosine <=> ADP + dGMP (R01967, EC 2.7.1.113). Catalysed by deoxyguanosine kinase: dgk (BAM5036_0017).
* dGMP <=> dGDP. ATP + dGMP <=> ADP + dGDP (R02090, EC 2.7.4.8). Catalysed by guanylate kinase: gmk.
* N6-Succino-2-amino-2'-deoxyadenylate => dZMP. N6-Succino-2-amino-2'-deoxyadenylate <=> dZMP + Fumarate (R12851, EC 4.3.2.2). Catalysed by adenylosuccinate lyase: purB.
* dZMP => dZDP. dZMP + ATP <=> dZDP + ADP (R12852, EC 2.7.4.8). Catalysed by guanylate kinase: gmk.
* dZDP => dZTP. dZDP + ATP <=> dZTP + ADP (R12853, EC 2.7.4.6). Catalysed by nucleoside-diphosphate kinase: ndk.
* Deoxyguanosine <=> Guanine. Deoxyguanosine + Orthophosphate <=> Guanine + 2-Deoxy-D-ribose 1-phosphate (R01969, EC 2.4.2.1). Catalysed by purine-nucleoside phosphorylase: pupG; purine-nucleoside phosphorylase: deoD.
* GTP => Guanosine 3'-diphosphate 5'-triphosphate. ATP + GTP <=> AMP + Guanosine 3'-diphosphate 5'-triphosphate (R00429, EC 2.7.6.5). Catalysed by GTP diphosphokinase / guanosine-3',5'-bis(diphosphate) 3'-diphosphatase: rsh (BAM5036_2412); GTP pyrophosphokinase: relP (BAM5036_1061), relQ (BAM5036_3489).
* Guanosine 3',5'-bis(diphosphate) <=> GDP. Guanosine 3',5'-bis(diphosphate) + H2O <=> GDP + Diphosphate (R00336, EC 3.1.7.2). Catalysed by GTP diphosphokinase / guanosine-3',5'-bis(diphosphate) 3'-diphosphatase: rsh.
* IDP <=> ITP. ATP + IDP <=> ADP + ITP (R00722, EC 2.7.4.6). Catalysed by nucleoside-diphosphate kinase: ndk.
* ITP => IMP. ITP + H2O <=> IMP + Diphosphate (R00720, EC 3.6.1.66). Catalysed by XTP/dITP diphosphohydrolase: rdgB.
* ADP-ribose => D-Ribose 5-phosphate. ADP-ribose + H2O <=> AMP + D-Ribose 5-phosphate (R01054, EC 3.6.1.13, 3.6.1.-). Catalysed by ADP-ribose diphosphatase: nudF (BAM5036_2099).
* alpha-D-Ribose 1-phosphate <=> D-Ribose 5-phosphate (R01057, EC 5.4.2.2, 5.4.2.7). Catalysed by phosphoglucomutase: yhxB (BAM5036_0859); phosphopentomutase: drm (BAM5036_2087).
* XTP => Xanthosine 5'-phosphate. XTP + H2O <=> Xanthosine 5'-phosphate + Diphosphate (R02720, EC 3.6.1.66). Catalysed by XTP/dITP diphosphohydrolase: rdgB.
* dIDP <=> dITP. ATP + dIDP <=> ADP + dITP (R03530, EC 2.7.4.6). Catalysed by nucleoside-diphosphate kinase: ndk.
* dITP => 2'-Deoxyinosine 5'-phosphate. dITP + H2O <=> 2'-Deoxyinosine 5'-phosphate + Diphosphate (R03531, EC 3.6.1.66). Catalysed by XTP/dITP diphosphohydrolase: rdgB.
* 2',3'-Cyclic AMP => 3'-AMP. 2',3'-Cyclic AMP + H2O <=> 3'-AMP (R03537, EC 3.1.4.16). Catalysed by 2',3'-cyclic-nucleotide 2'-phosphodiesterase / 3'-nucleotidase / 5'-nucleotidase: yfkN; 2',3'-cyclic-nucleotide 2'-phosphodiesterase: ymdB (BAM5036_1618).
* 3'-AMP => Adenosine. 3'-AMP + H2O <=> Adenosine + Orthophosphate (R01562, EC 3.1.3.6). Catalysed by 2',3'-cyclic-nucleotide 2'-phosphodiesterase / 3'-nucleotidase / 5'-nucleotidase: yfkN.
* 2',3'-Cyclic GMP => Guanosine 3'-phosphate. 2',3'-Cyclic GMP + H2O <=> Guanosine 3'-phosphate (R05135, EC 3.1.4.16). Catalysed by 2',3'-cyclic-nucleotide 2'-phosphodiesterase / 3'-nucleotidase / 5'-nucleotidase: yfkN; 2',3'-cyclic-nucleotide 2'-phosphodiesterase: ymdB.
* Guanosine 3'-phosphate => Guanosine. Guanosine 3'-phosphate + H2O <=> Guanosine + Orthophosphate (R02148, EC 3.1.3.6). Catalysed by 2',3'-cyclic-nucleotide 2'-phosphodiesterase / 3'-nucleotidase / 5'-nucleotidase: yfkN.
* Sulfate => Adenylyl sulfate. ATP + Sulfate <=> Diphosphate + Adenylyl sulfate (R00529, EC 2.7.7.4). Catalysed by sulfate adenylyltransferase: sat (BAM5036_1478).
* Adenylyl sulfate => 3'-Phosphoadenylyl sulfate. ATP + Adenylyl sulfate <=> ADP + 3'-Phosphoadenylyl sulfate (R00509, EC 2.7.1.25). Catalysed by adenylylsulfate kinase: cysC (BAM5036_1479).

Modules complete in this genome:
* De novo purine biosynthesis, PRPP + glutamine => IMP (M00048)
* Adenine ribonucleotide biosynthesis, IMP => ADP,ATP (M00049)
* Guanine ribonucleotide biosynthesis, IMP => GDP,GTP (M00050)
* Deoxyribonucleotide biosynthesis, ADP/GDP/CDP/UDP => dATP/dGTP/dCTP/dUTP (M00053)
* PRPP biosynthesis, ribose-5P => PRPP (M00005)
